Pathway: Metabolic pathways - Lawsonella clevelandensis (part 2 of 4)
KEGG pathway cbq01100
Organism: Lawsonella clevelandensis (Prokaryotes > Bacteria > Actinomycetota > Lawsonella)
The steps and any description are KEGG's general ones. This genome's genes are matched to them by orthology.

[Adenine ribonucleotide biosynthesis, IMP => ADP,ATP (module M00049, complete in this genome)]
(1) IMP <=> N6-(1,2-Dicarboxyethyl)-AMP. GTP + IMP + L-Aspartate <=> GDP + Orthophosphate + N6-(1,2-Dicarboxyethyl)-AMP (R01135, EC 6.3.4.4). Catalysed by adenylosuccinate synthase: AL705_05570.
(2) N6-(1,2-Dicarboxyethyl)-AMP <=> AMP. N6-(1,2-Dicarboxyethyl)-AMP <=> Fumarate + AMP (R01083, EC 4.3.2.2). Catalysed by adenylosuccinate lyase: AL705_06100.
(3) AMP <=> ADP. ATP + AMP <=> 2 ADP (R00127, EC 2.7.4.3). Catalysed by adenylate kinase: AL705_02900.
(4) ADP <=> ATP. ATP + NDP <=> ADP + Nucleoside triphosphate (R00331, EC 2.7.4.6). Catalysed by nucleoside-diphosphate kinase: AL705_07120.

[UDP-Glc biosynthesis, Glc => UDP-Glc (module M00549, complete in this genome)]
(1) alpha-D-Glucose <=> alpha-D-Glucose 6-phosphate. Reaction R01786 (AL705_07680), as in step 1 of module M00001. Alternatively: Reaction R02189 (AL705_00720), as in step 1 of module M00001.
(2) alpha-D-Glucose 6-phosphate <=> D-Glucose 1-phosphate. D-Glucose 1-phosphate <=> alpha-D-Glucose 6-phosphate (R00959, EC 5.4.2.2). Catalysed by phosphoglucomutase: AL705_06815.
(3) D-Glucose 1-phosphate <=> UDP-glucose. UTP + D-Glucose 1-phosphate <=> Diphosphate + UDP-glucose (R00289, EC 2.7.7.9). Catalysed by UTP--glucose-1-phosphate uridylyltransferase: AL705_02155.

[Leucine biosynthesis, 2-oxoisovalerate => 2-oxoisocaproate (module M00432, complete in this genome)]
(1) 3-Methyl-2-oxobutanoic acid + Acetyl-CoA <=> alpha-Isopropylmalate. alpha-Isopropylmalate + CoA <=> Acetyl-CoA + 3-Methyl-2-oxobutanoic acid + H2O (R01213, EC 2.3.3.13). Catalysed by 2-isopropylmalate synthase: AL705_05640.
(2) alpha-Isopropylmalate => (2R,3S)-3-Isopropylmalate. alpha-Isopropylmalate <=> 2-Isopropylmaleate + H2O (R03968, EC 4.2.1.33). Catalysed by 3-isopropylmalate/(R)-2-methylmalate dehydratase large subunit: AL705_01315; 3-isopropylmalate/(R)-2-methylmalate dehydratase small subunit: AL705_01310. Then: (2R,3S)-3-Isopropylmalate <=> 2-Isopropylmaleate + H2O (R04001, EC 4.2.1.33). Catalysed by 3-isopropylmalate/(R)-2-methylmalate dehydratase large subunit: AL705_01315; 3-isopropylmalate/(R)-2-methylmalate dehydratase small subunit: AL705_01310.
(3) (2R,3S)-3-Isopropylmalate <=> 4-Methyl-2-oxopentanoate. (2R,3S)-3-Isopropylmalate + NAD+ <=> (2S)-2-Isopropyl-3-oxosuccinate + NADH + H+ (R04426, EC 1.1.1.85). Catalysed by 3-isopropylmalate dehydrogenase: AL705_01355. Then: 4-Methyl-2-oxopentanoate + CO2 <=> (2S)-2-Isopropyl-3-oxosuccinate (R01652). Non-enzymatic.

[Glycogen biosynthesis, glucose-1P => glycogen/starch (module M00854, complete in this genome)]
(1) D-Glucose 1-phosphate <=> UDP-glucose. Reaction R00289 (AL705_02155), as in step 3 of module M00549.
(2) UDP-glucose <=> Amylose. UDP-glucose + Amylose <=> UDP + Amylose (R00292, EC 2.4.1.11). Catalysed by glycogen synthase: AL705_01460.
(3) From the substrate of step 1: D-Glucose 1-phosphate <=> ADP-glucose. ATP + D-Glucose 1-phosphate <=> Diphosphate + ADP-glucose (R00948, EC 2.7.7.27). Catalysed by glucose-1-phosphate adenylyltransferase: AL705_01745.
(4) ADP-glucose <=> Amylose. Reaction R02421. No gene is listed for this step.
(5) Amylose <=> Starch (R02110, EC 2.4.1.18). Catalysed by 1,4-alpha-glucan branching enzyme: AL705_01505; 1,4-alpha-glucan branching enzyme: AL705_01455.

[Lipoic acid biosynthesis, plants and bacteria, octanoyl-ACP => dihydrolipoyl-E2/H (module M00881, complete in this genome)]
(1) Octanoyl-[acp] <=> [Lipoyl-carrier protein E2]-N6-octanoyl-L-lysine. Octanoyl-[acp] + Lipoyl-carrier protein E2 <=> [Lipoyl-carrier protein E2]-N6-octanoyl-L-lysine + Acyl-carrier protein (R12427, EC 2.3.1.181). Catalysed by lipoyl(octanoyl) transferase: AL705_07610.
(2) [Lipoyl-carrier protein E2]-N6-octanoyl-L-lysine <=> Enzyme N6-(dihydrolipoyl)lysine. [Lipoyl-carrier protein E2]-N6-octanoyl-L-lysine + [Fe-S] cluster scaffold protein carrying a [4Fe-4S]2+ cluster + 2 S-Adenosyl-L-methionine + 2 Reduced [2Fe-2S] ferredoxin + 8 H+ <=> Enzyme N6-(dihydrolipoyl)lysine + [Fe-S] cluster scaffold protein + 2 Hydrogen sulfide + 4 Fe2+ + 2 L-Methionine + 2 5'-Deoxyadenosine + 2 Oxidized [2Fe-2S] ferredoxin (R12423, EC 2.8.1.8). Catalysed by lipoyl synthase: AL705_07605.
(3) From the substrate of step 1: Octanoyl-[acp] <=> [Glycine cleavage system H]-N6-octanoyl-L-lysine. Octanoyl-[acp] + Glycine cleavage system H <=> [Glycine cleavage system H]-N6-octanoyl-L-lysine + Acyl-carrier protein (R12428, EC 2.3.1.181). Catalysed by lipoyl(octanoyl) transferase: AL705_07610.
(4) [Glycine cleavage system H]-N6-octanoyl-L-lysine <=> Dihydrolipoylprotein. [Glycine cleavage system H]-N6-octanoyl-L-lysine + [Fe-S] cluster scaffold protein carrying a [4Fe-4S]2+ cluster + 2 S-Adenosyl-L-methionine + 2 Reduced [2Fe-2S] ferredoxin + 8 H+ <=> Dihydrolipoylprotein + [Fe-S] cluster scaffold protein + 2 Hydrogen sulfide + 4 Fe2+ + 2 L-Methionine + 2 5'-Deoxyadenosine + 2 Oxidized [2Fe-2S] ferredoxin (R12424, EC 2.8.1.8). Catalysed by lipoyl synthase: AL705_07605.

[Serine biosynthesis, glycerate-3P => serine (module M00020, complete in this genome)]
(1) 3-Phospho-D-glycerate <=> 3-Phosphonooxypyruvate. 3-Phospho-D-glycerate + NAD+ <=> 3-Phosphonooxypyruvate + NADH + H+ (R01513, EC 1.1.1.95). Catalysed by D-3-phosphoglycerate dehydrogenase / 2-oxoglutarate reductase: AL705_01360.
(2) 3-Phosphonooxypyruvate <=> O-Phospho-L-serine. O-Phospho-L-serine + 2-Oxoglutarate <=> 3-Phosphonooxypyruvate + L-Glutamate (R04173, EC 2.6.1.52). Catalysed by phosphoserine aminotransferase: AL705_02370.
(3) O-Phospho-L-serine <=> L-Serine. O-Phospho-L-serine + H2O <=> L-Serine + Orthophosphate (R00582, EC 3.1.3.3). Catalysed by phosphoserine phosphatase: AL705_06860.

[Proline biosynthesis, glutamate => proline (module M00015, complete in this genome)]
(1) L-Glutamate <=> L-Glutamyl 5-phosphate. ATP + L-Glutamate <=> ADP + L-Glutamyl 5-phosphate (R00239, EC 2.7.2.11). Catalysed by glutamate 5-kinase: AL705_07145.
(2) L-Glutamyl 5-phosphate <=> L-Glutamate 5-semialdehyde. L-Glutamate 5-semialdehyde + Orthophosphate + NADP+ <=> L-Glutamyl 5-phosphate + NADPH + H+ (R03313, EC 1.2.1.41). Catalysed by glutamate-5-semialdehyde dehydrogenase: proA (AL705_07170).
(3) L-Glutamate 5-semialdehyde <=> (S)-1-Pyrroline-5-carboxylate. L-Glutamate 5-semialdehyde <=> (S)-1-Pyrroline-5-carboxylate + H2O (R03314). Non-enzymatic.
(4) (S)-1-Pyrroline-5-carboxylate <=> L-Proline. L-Proline + NADP+ <=> (S)-1-Pyrroline-5-carboxylate + NADPH + H+ (R01251, EC 1.5.1.2). Catalysed by pyrroline-5-carboxylate reductase: AL705_03285.

[Arginine biosynthesis, ornithine => arginine (module M00844, complete in this genome)]
(1) Carbamoyl phosphate + L-Ornithine <=> L-Citrulline. Carbamoyl phosphate + L-Ornithine <=> Orthophosphate + L-Citrulline (R01398, EC 2.1.3.3). Catalysed by ornithine carbamoyltransferase: AL705_08130.
(2) L-Citrulline + L-Aspartate <=> N-(L-Arginino)succinate. ATP + L-Citrulline + L-Aspartate <=> AMP + Diphosphate + N-(L-Arginino)succinate (R01954, EC 6.3.4.5). Catalysed by argininosuccinate synthase: AL705_08140.
(3) N-(L-Arginino)succinate <=> L-Arginine + Fumarate. N-(L-Arginino)succinate <=> Fumarate + L-Arginine (R01086, EC 4.3.2.1). Catalysed by argininosuccinate lyase: AL705_08145.

[GDP-Man biosynthesis, Fru-6P => GDP-Man (module M01000, complete in this genome)]
(1) D-Fructose 6-phosphate <=> D-Mannose 6-phosphate. D-Mannose 6-phosphate <=> D-Fructose 6-phosphate (R00772, EC 5.3.1.8). Catalysed by mannose-6-phosphate isomerase: AL705_06470.
(2) D-Mannose 6-phosphate <=> D-Mannose 1-phosphate (R01818, EC 5.4.2.8). Catalysed by phosphomannomutase: manB (AL705_06455).
(3) D-Mannose 1-phosphate <=> GDP-mannose. GTP + D-Mannose 1-phosphate <=> Diphosphate + GDP-mannose (R00885, EC 2.7.7.13). Catalysed by mannose-1-phosphate guanylyltransferase: AL705_06440.

[Cysteine biosynthesis, serine => cysteine (module M00021, complete in this genome)]
(1) L-Serine <=> O-Acetyl-L-serine. L-Serine + Acetyl-CoA <=> O-Acetyl-L-serine + CoA (R00586, EC 2.3.1.30). Catalysed by serine O-acetyltransferase: AL705_02005.
(2) O-Acetyl-L-serine + Hydrogen sulfide <=> L-Cysteine. O-Acetyl-L-serine + Hydrogen sulfide <=> L-Cysteine + Acetate (R00897, EC 2.5.1.47). Catalysed by cysteine synthase: AL705_02010.

[UDP-Gal biosynthesis, Gal => UDP-Gal (module M00554, complete in this genome)]
(1) alpha-D-Galactose <=> alpha-D-Galactose 1-phosphate. ATP + alpha-D-Galactose <=> ADP + alpha-D-Galactose 1-phosphate (R01092, EC 2.7.1.6). Catalysed by galactokinase: AL705_00955.
(2) alpha-D-Galactose 1-phosphate <=> UDP-alpha-D-galactose. UDP-glucose + alpha-D-Galactose 1-phosphate <=> D-Glucose 1-phosphate + UDP-alpha-D-galactose (R00955, EC 2.7.7.12). Catalysed by UDPglucose--hexose-1-phosphate uridylyltransferase: AL705_00960.

[Phosphate acetyltransferase-acetate kinase pathway, acetyl-CoA => acetate (module M00579, complete in this genome)]
(1) Acetyl-CoA <=> Acetyl phosphate. Acetyl-CoA + Orthophosphate <=> CoA + Acetyl phosphate (R00230, EC 2.3.1.8). Catalysed by phosphate acetyltransferase: AL705_03545.
(2) Acetyl phosphate <=> Acetate. ATP + Acetate <=> ADP + Acetyl phosphate (R00315, EC 2.7.2.1). Catalysed by acetate kinase: AL705_03540.

[UDP-Galf biosynthesis, UDP-Glc => UDP-Galf (module M01004, complete in this genome)]
(1) UDP-glucose <=> UDP-alpha-D-galactose (R00291, EC 5.1.3.2). Catalysed by UDP-glucose 4-epimerase: AL705_00750.
(2) UDP-alpha-D-galactose <=> UDP-alpha-D-galactofuranose (R00505, EC 5.4.99.9). Catalysed by UDP-galactopyranose mutase: AL705_04210.

[Citrate cycle (TCA cycle, Krebs cycle) (module M00009, partly present)]
(1) Acetyl-CoA + Oxaloacetate <=> Citrate. Reaction R00351 (AL705_02360), as in step 1 of module M00010.
(2) Citrate <=> Isocitrate. Reaction R01325 (acnA), as in step 2 of module M00010. Then: Reaction R01900 (acnA), as in step 2 of module M00010. Alternatively: Reaction R01324 (acnA), as in step 2 of module M00010.
(3) Isocitrate <=> 2-Oxoglutarate. Reaction R01899 (AL705_06285), as in step 3 of module M00010. Then: Reaction R00268 (AL705_06285), as in step 3 of module M00010. Alternatively: Reaction R00267 (AL705_06285), as in step 3 of module M00010.
(4) 2-Oxoglutarate + Enzyme N6-(lipoyl)lysine => [Dihydrolipoyllysine-residue succinyltransferase] S-succinyldihydrolipoyllysine. 2-Oxoglutarate + Thiamin diphosphate <=> 3-Carboxy-1-hydroxypropyl-ThPP + CO2 (R00621, EC 1.2.4.2). Catalysed by multifunctional 2-oxoglutarate metabolism enzyme: kgd (AL705_01675). Then: 3-Carboxy-1-hydroxypropyl-ThPP + Enzyme N6-(lipoyl)lysine <=> [Dihydrolipoyllysine-residue succinyltransferase] S-succinyldihydrolipoyllysine + Thiamin diphosphate (R03316, EC 1.2.4.2). Catalysed by multifunctional 2-oxoglutarate metabolism enzyme: kgd. Alternatively: 2-Oxoglutarate + Enzyme N6-(lipoyl)lysine <=> [Dihydrolipoyllysine-residue succinyltransferase] S-succinyldihydrolipoyllysine + CO2 (R01700, EC 1.2.4.2). Catalysed by multifunctional 2-oxoglutarate metabolism enzyme: kgd.
(5) [Dihydrolipoyllysine-residue succinyltransferase] S-succinyldihydrolipoyllysine => Succinyl-CoA + Enzyme N6-(dihydrolipoyl)lysine. Succinyl-CoA + Enzyme N6-(dihydrolipoyl)lysine <=> CoA + [Dihydrolipoyllysine-residue succinyltransferase] S-succinyldihydrolipoyllysine (R02570, EC 2.3.1.61). Catalysed by multifunctional 2-oxoglutarate metabolism enzyme: kgd.
(6) Enzyme N6-(dihydrolipoyl)lysine <=> Enzyme N6-(lipoyl)lysine. Enzyme N6-(dihydrolipoyl)lysine + NAD+ <=> Enzyme N6-(lipoyl)lysine + NADH + H+ (R07618, EC 1.8.1.4). Catalysed by dihydrolipoyl dehydrogenase: AL705_03400.
(7) Succinyl-CoA <=> Succinate. ATP + Succinate + CoA <=> ADP + Orthophosphate + Succinyl-CoA (R00405, EC 6.2.1.5). Catalysed by succinyl-CoA synthetase alpha subunit: AL705_02255; succinyl-CoA synthetase beta subunit: AL705_02260.
(8) Succinate <=> Fumarate. Quinone + Succinate <=> Hydroquinone + Fumarate (R02164, EC 1.3.5.1). Catalysed by succinate dehydrogenase flavoprotein subunit: sdhA (AL705_03375); succinate dehydrogenase iron-sulfur subunit: AL705_03370.
(9) Fumarate <=> (S)-Malate. (S)-Malate <=> Fumarate + H2O (R01082, EC 4.2.1.2). Catalysed by fumarate hydratase, class I: AL705_01825; fumarate hydratase, class II: aspA (AL705_01820).
(10) (S)-Malate <=> Oxaloacetate. (S)-Malate + NAD+ <=> Oxaloacetate + NADH + H+ (R00342, EC 1.1.1.37). Catalysed by malate dehydrogenase: AL705_07105.

[Menaquinone biosynthesis, chorismate (+ polyprenyl-PP) => menaquinol (module M00116, partly present)]
(1) Chorismate <=> Isochorismate (R01717, EC 5.4.4.2). Catalysed by isochorismate synthase: AL705_01345.
(2) Isochorismate <=> 2-Succinyl-5-enolpyruvyl-6-hydroxy-3-cyclohexene-1-carboxylate. Isochorismate + 2-Oxoglutarate <=> 2-Succinyl-5-enolpyruvyl-6-hydroxy-3-cyclohexene-1-carboxylate + CO2 (R08165, EC 2.2.1.9). Catalysed by 2-succinyl-5-enolpyruvyl-6-hydroxy-3-cyclohexene-1-carboxylate synthase: AL705_03170.
(3) 2-Succinyl-5-enolpyruvyl-6-hydroxy-3-cyclohexene-1-carboxylate <=> (1R,6R)-6-Hydroxy-2-succinylcyclohexa-2,4-diene-1-carboxylate. Reaction R08166. No gene is listed for this step.
(4) (1R,6R)-6-Hydroxy-2-succinylcyclohexa-2,4-diene-1-carboxylate <=> 2-Succinylbenzoate. 2-Succinylbenzoate + H2O <=> (1R,6R)-6-Hydroxy-2-succinylcyclohexa-2,4-diene-1-carboxylate (R04031, EC 4.2.1.113). Catalysed by o-succinylbenzoate synthase: AL705_03185.
(5) 2-Succinylbenzoate <=> 2-Succinylbenzoyl-CoA. ATP + 2-Succinylbenzoate + CoA <=> AMP + Diphosphate + 2-Succinylbenzoyl-CoA (R04030, EC 6.2.1.26). Catalysed by o-succinylbenzoate---CoA ligase: AL705_03205, AL705_06735.
(6) 2-Succinylbenzoyl-CoA <=> 1,4-Dihydroxy-2-naphthoyl-CoA. 2-Succinylbenzoyl-CoA <=> 1,4-Dihydroxy-2-naphthoyl-CoA + H2O (R07263, EC 4.1.3.36). Catalysed by naphthoate synthase: AL705_03190.
(7) 1,4-Dihydroxy-2-naphthoyl-CoA <=> 1,4-Dihydroxy-2-naphthoate. 1,4-Dihydroxy-2-naphthoyl-CoA + H2O <=> 1,4-Dihydroxy-2-naphthoate + CoA (R07262, EC 3.1.2.28). Catalysed by 1,4-dihydroxy-2-naphthoyl-CoA hydrolase: AL705_00045.
(8) 1,4-Dihydroxy-2-naphthoate + all-trans-Polyprenyl diphosphate <=> Demethylmenaquinol. all-trans-Polyprenyl diphosphate + 1,4-Dihydroxy-2-naphthoate <=> Demethylmenaquinol + Diphosphate + CO2 (R10757, EC 2.5.1.74). Catalysed by 1,4-dihydroxy-2-naphthoate polyprenyltransferase: AL705_03210.
(9) Demethylmenaquinol <=> Menaquinol. Demethylmenaquinol + S-Adenosyl-L-methionine <=> Menaquinol + S-Adenosyl-L-homocysteine (R09736, EC 2.1.1.163). Catalysed by demethylmenaquinone methyltransferase / 2-methoxy-6-polyprenyl-1,4-benzoquinol methylase: AL705_03160.

[Methionine biosynthesis, aspartate => homoserine => methionine (module M00017, partly present)]
(1) L-Aspartate <=> 4-Phospho-L-aspartate. Reaction R00480 (AL705_05660), as in step 1 of module M00016.
(2) 4-Phospho-L-aspartate <=> L-Aspartate 4-semialdehyde. Reaction R02291 (AL705_05665), as in step 2 of module M00016.
(3) L-Aspartate 4-semialdehyde <=> L-Homoserine. Reaction R01773 (AL705_01610), as in step 3 of module M00018. Alternatively: Reaction R01775 (AL705_01610), as in step 3 of module M00018.
(4) L-Homoserine <=> O-Succinyl-L-homoserine. Succinyl-CoA + L-Homoserine <=> CoA + O-Succinyl-L-homoserine (R01777, EC 2.3.1.46). Catalysed by homoserine O-acetyltransferase/O-succinyltransferase: AL705_06265.
(5) O-Succinyl-L-homoserine <=> L-Cystathionine. Reaction R03260. No gene is listed for this step.
(6) From the product of step 3: L-Homoserine <=> O-Phospho-L-homoserine. Reaction R01771 (AL705_01605), as in step 4 of module M00018.
(7) O-Phospho-L-homoserine <=> L-Cystathionine. Reaction R13363. No gene is listed for this step.
(8) L-Cystathionine <=> L-Homocysteine. Reaction R01286. No gene is listed for this step.
(9) L-Homocysteine <=> L-Methionine. 5-Methyltetrahydropteroyltri-L-glutamate + L-Homocysteine <=> Tetrahydropteroyltri-L-glutamate + L-Methionine (R04405, EC 2.1.1.14). Catalysed by 5-methyltetrahydropteroyltriglutamate--homocysteine methyltransferase: AL705_01680.

[C5 isoprenoid biosynthesis, non-mevalonate pathway (module M00096, partly present)]
(1) D-Glyceraldehyde 3-phosphate + Pyruvate <=> 1-Deoxy-D-xylulose 5-phosphate. Pyruvate + D-Glyceraldehyde 3-phosphate <=> 1-Deoxy-D-xylulose 5-phosphate + CO2 (R05636, EC 2.2.1.7). Catalysed by 1-deoxy-D-xylulose-5-phosphate synthase: AL705_00645.
(2) 1-Deoxy-D-xylulose 5-phosphate <=> 2-C-Methyl-D-erythritol 4-phosphate. 2-C-Methyl-D-erythritol 4-phosphate + NADP+ <=> 1-Deoxy-D-xylulose 5-phosphate + NADPH + H+ (R05688, EC 1.1.1.267). Catalysed by 1-deoxy-D-xylulose-5-phosphate reductoisomerase: AL705_01115.
(3) 2-C-Methyl-D-erythritol 4-phosphate <=> 4-(Cytidine 5'-diphospho)-2-C-methyl-D-erythritol. 2-C-Methyl-D-erythritol 4-phosphate + CTP <=> 4-(Cytidine 5'-diphospho)-2-C-methyl-D-erythritol + Diphosphate (R05633, EC 2.7.7.60). Catalysed by 2-C-methyl-D-erythritol 4-phosphate cytidylyltransferase: AL705_05990.
(4) 4-(Cytidine 5'-diphospho)-2-C-methyl-D-erythritol <=> 2-Phospho-4-(cytidine 5'-diphospho)-2-C-methyl-D-erythritol. 4-(Cytidine 5'-diphospho)-2-C-methyl-D-erythritol + ATP <=> 2-Phospho-4-(cytidine 5'-diphospho)-2-C-methyl-D-erythritol + ADP (R05634, EC 2.7.1.148). Catalysed by 4-diphosphocytidyl-2-C-methyl-D-erythritol kinase: AL705_02075.
(5) 2-Phospho-4-(cytidine 5'-diphospho)-2-C-methyl-D-erythritol <=> 2-C-Methyl-D-erythritol 2,4-cyclodiphosphate. Reaction R05637. No gene is listed for this step.
(6) 2-C-Methyl-D-erythritol 2,4-cyclodiphosphate <=> 1-Hydroxy-2-methyl-2-butenyl 4-diphosphate. 2-C-Methyl-D-erythritol 2,4-cyclodiphosphate + 2 Reduced ferredoxin <=> 1-Hydroxy-2-methyl-2-butenyl 4-diphosphate + H2O + 2 Oxidized ferredoxin (R08689, EC 1.17.7.1). Catalysed by (E)-4-hydroxy-3-methylbut-2-enyl-diphosphate synthase: AL705_01105. Alternatively: 1-Hydroxy-2-methyl-2-butenyl 4-diphosphate + H2O + Oxidized flavodoxin <=> 2-C-Methyl-D-erythritol 2,4-cyclodiphosphate + Reduced flavodoxin (R10859, EC 1.17.7.3). Catalysed by (E)-4-hydroxy-3-methylbut-2-enyl-diphosphate synthase: AL705_01105.
(7) 1-Hydroxy-2-methyl-2-butenyl 4-diphosphate <=> Isopentenyl diphosphate. 1-Hydroxy-2-methyl-2-butenyl 4-diphosphate + 2 Reduced ferredoxin + 2 H+ <=> Isopentenyl diphosphate + 2 Oxidized ferredoxin + H2O (R05884, EC 1.17.7.4). Catalysed by 4-hydroxy-3-methylbut-2-en-1-yl diphosphate reductase: AL705_01890.
(8) Isopentenyl diphosphate <=> Dimethylallyl diphosphate. Reaction R01123. No gene is listed for this step.

[Tryptophan biosynthesis, chorismate => tryptophan (module M00023, partly present)]
(1) Chorismate <=> Anthranilate. Chorismate + Ammonia <=> Anthranilate + Pyruvate + H2O (R00985, EC 4.1.3.27). Catalysed by anthranilate synthase component I: AL705_05375. Alternatively: Chorismate + L-Glutamine <=> Anthranilate + Pyruvate + L-Glutamate (R00986, EC 4.1.3.27). Catalysed by anthranilate synthase component I: AL705_05375.
(2) Anthranilate <=> N-(5-Phospho-D-ribosyl)anthranilate. N-(5-Phospho-D-ribosyl)anthranilate + Diphosphate <=> Anthranilate + 5-Phospho-alpha-D-ribose 1-diphosphate (R01073, EC 2.4.2.18). Catalysed by anthranilate phosphoribosyltransferase: AL705_05385.
(3) N-(5-Phospho-D-ribosyl)anthranilate <=> 1-(2-Carboxyphenylamino)-1-deoxy-D-ribulose 5-phosphate (R03509, EC 5.3.1.24). Catalysed by phosphoribosyl isomerase A: AL705_07955.
(4) 1-(2-Carboxyphenylamino)-1-deoxy-D-ribulose 5-phosphate <=> Indoleglycerol phosphate. 1-(2-Carboxyphenylamino)-1-deoxy-D-ribulose 5-phosphate <=> Indoleglycerol phosphate + CO2 + H2O (R03508, EC 4.1.1.48). Catalysed by indole-3-glycerol phosphate synthase: AL705_07970.
(5) Indoleglycerol phosphate <=> L-Tryptophan. L-Serine + Indoleglycerol phosphate <=> L-Tryptophan + D-Glyceraldehyde 3-phosphate + H2O (R02722, EC 4.2.1.20). Catalysed by tryptophan synthase alpha chain: AL705_05395; tryptophan synthase beta chain: AL705_05390; tryptophan synthase beta chain: AL705_06360.

[De novo pyrimidine biosynthesis, glutamine (+ PRPP) => UMP (module M00051, partly present)]
(1) L-Glutamine <=> Carbamoyl phosphate. 2 ATP + L-Glutamine + HCO3- + H2O <=> 2 ADP + Orthophosphate + L-Glutamate + Carbamoyl phosphate (R00575, EC 6.3.5.5). Catalysed by carbamoyl-phosphate synthase large subunit: carB (AL705_00400); carbamoyl-phosphate synthase small subunit: AL705_00405.
(2) Carbamoyl phosphate <=> N-Carbamoyl-L-aspartate. Carbamoyl phosphate + L-Aspartate <=> Orthophosphate + N-Carbamoyl-L-aspartate (R01397, EC 2.1.3.2). Catalysed by aspartate carbamoyltransferase catalytic subunit: AL705_00415.
(3) N-Carbamoyl-L-aspartate <=> (S)-Dihydroorotate. (S)-Dihydroorotate + H2O <=> N-Carbamoyl-L-aspartate (R01993, EC 3.5.2.3). Catalysed by dihydroorotase: pyrC (AL705_00410).
(4) (S)-Dihydroorotate <=> Orotate. (S)-Dihydroorotate + Quinone <=> Orotate + Hydroquinone (R01868, EC 1.3.5.2). Catalysed by dihydroorotate dehydrogenase: AL705_00185.
(5) Orotate + 5-Phospho-alpha-D-ribose 1-diphosphate <=> Orotidine 5'-phosphate. Orotidine 5'-phosphate + Diphosphate <=> Orotate + 5-Phospho-alpha-D-ribose 1-diphosphate (R01870, EC 2.4.2.10). Catalysed by orotate phosphoribosyltransferase: AL705_05535.
(6) Orotidine 5'-phosphate <=> UMP. Orotidine 5'-phosphate <=> UMP + CO2 (R00965, EC 4.1.1.23). Catalysed by orotidine-5'-phosphate decarboxylase: AL705_00395.

[Thiamine biosynthesis, prokaryotes, AIR (+ DXP/glycine) => TMP/TPP (module M00895, partly present)]
(1) Sulfur-carrier protein <=> Adenylyl-[sulfur-carrier protein]. Reaction R07459. No gene is listed for this step.
(2) Adenylyl-[sulfur-carrier protein] <=> Thiocarboxy-[sulfur-carrier protein]. Reaction R07461. No gene is listed for this step.
(3) New starting compound: Glycine <=> Iminoglycine. Glycine + Oxygen <=> Iminoglycine + Hydrogen peroxide (R07463, EC 1.4.3.19). Catalysed by glycine oxidase: AL705_03520.
(4) 1-Deoxy-D-xylulose 5-phosphate + Iminoglycine + Thiocarboxy-[sulfur-carrier protein] <=> 2-[(2R,5Z)-2-Carboxy-4-methylthiazol-5(2H)-ylidene]ethyl phosphate. 1-Deoxy-D-xylulose 5-phosphate + Iminoglycine + Thiocarboxy-[sulfur-carrier protein] <=> 2-[(2R,5Z)-2-Carboxy-4-methylthiazol-5(2H)-ylidene]ethyl phosphate + Sulfur-carrier protein + 2 H2O (R10247, EC 2.8.1.10). Catalysed by thiazole synthase: thiG (AL705_03510).
(5) 2-[(2R,5Z)-2-Carboxy-4-methylthiazol-5(2H)-ylidene]ethyl phosphate <=> 2-(2-Carboxy-4-methylthiazol-5-yl)ethyl phosphate. Reaction R09977. No gene is listed for this step.
(6) New starting compound: Aminoimidazole ribotide <=> 4-Amino-2-methyl-5-(phosphooxymethyl)pyrimidine. Aminoimidazole ribotide + S-Adenosyl-L-methionine <=> 4-Amino-2-methyl-5-(phosphooxymethyl)pyrimidine + 5'-Deoxyadenosine + L-Methionine + Formate + CO (R03472, EC 4.1.99.17). Catalysed by phosphomethylpyrimidine synthase: AL705_03495.
(7) 4-Amino-2-methyl-5-(phosphooxymethyl)pyrimidine <=> 4-Amino-5-hydroxymethyl-2-methylpyrimidine diphosphate. ATP + 4-Amino-2-methyl-5-(phosphooxymethyl)pyrimidine <=> ADP + 4-Amino-5-hydroxymethyl-2-methylpyrimidine diphosphate (R04509, EC 2.7.4.7). Catalysed by hydroxymethylpyrimidine/phosphomethylpyrimidine kinase: AL705_08105.
(8) 4-Amino-5-hydroxymethyl-2-methylpyrimidine diphosphate + 2-(2-Carboxy-4-methylthiazol-5-yl)ethyl phosphate <=> Thiamin monophosphate. 4-Amino-5-hydroxymethyl-2-methylpyrimidine diphosphate + 2-(2-Carboxy-4-methylthiazol-5-yl)ethyl phosphate <=> Thiamin monophosphate + Diphosphate + CO2 (R10712, EC 2.5.1.3). Catalysed by thiamine-phosphate pyrophosphorylase: AL705_03525.
(9) Thiamin monophosphate <=> Thiamin diphosphate. ATP + Thiamin monophosphate <=> ADP + Thiamin diphosphate (R00617, EC 2.7.4.16). Catalysed by thiamine-monophosphate kinase: AL705_01290.

[Shikimate pathway, phosphoenolpyruvate + erythrose-4P => chorismate (module M00022, partly present)]
(1) Phosphoenolpyruvate + D-Erythrose 4-phosphate <=> 2-Dehydro-3-deoxy-D-arabino-heptonate 7-phosphate. Phosphoenolpyruvate + D-Erythrose 4-phosphate + H2O <=> 2-Dehydro-3-deoxy-D-arabino-heptonate 7-phosphate + Orthophosphate (R01826, EC 2.5.1.54). Catalysed by 3-deoxy-7-phosphoheptulonate synthase: AL705_07690.
(2) 2-Dehydro-3-deoxy-D-arabino-heptonate 7-phosphate <=> 3-Dehydroquinate. 2-Dehydro-3-deoxy-D-arabino-heptonate 7-phosphate <=> 3-Dehydroquinate + Orthophosphate (R03083, EC 4.2.3.4). Catalysed by 3-dehydroquinate synthase: AL705_00445.
(3) 3-Dehydroquinate <=> 3-Dehydroshikimate. 3-Dehydroquinate <=> 3-Dehydroshikimate + H2O (R03084, EC 4.2.1.10). Catalysed by 3-dehydroquinate dehydratase II: AL705_00440.
(4) 3-Dehydroshikimate <=> Shikimate. Reaction R02413. No gene is listed for this step.
(5) Shikimate <=> Shikimate 3-phosphate. ATP + Shikimate <=> ADP + Shikimate 3-phosphate (R02412, EC 2.7.1.71). Catalysed by shikimate kinase: AL705_00450.
(6) Shikimate 3-phosphate <=> 5-O-(1-Carboxyvinyl)-3-phosphoshikimate. Reaction R03460. No gene is listed for this step.
(7) 5-O-(1-Carboxyvinyl)-3-phosphoshikimate <=> Chorismate. 5-O-(1-Carboxyvinyl)-3-phosphoshikimate <=> Chorismate + Orthophosphate (R01714, EC 4.2.3.5). Catalysed by chorismate synthase: AL705_00455.

[Mycolic acid biosynthesis, meromycolic acid + alpha-carboxyacyl-CoA + trehalose => TMM => TDM/mAGP/GMM (module M00887, partly present)]
(1) Very-long-chain acyl-CoA <=> Very-long-chain alpha-carboxyacyl-CoA. ATP + Very-long-chain acyl-CoA + HCO3- <=> ADP + Orthophosphate + Very-long-chain alpha-carboxyacyl-CoA (R13256, EC 6.4.1.-). Catalysed by acetyl-CoA/propionyl-CoA/long-chain acyl-CoA carboxylase, biotin carboxylase, biotin carboxyl carrier protein: AL705_06350; long-chain acyl-CoA carboxylase carboxyl transferase subunit: AL705_04145; propionyl-CoA/long-chain acyl-CoA carboxylase carboxyl transferase subunit: AL705_06375; acyl-CoA carboxylase epsilon subunit: AL705_06365.
(2) New starting compound: Meromycolic acid <=> Meromycoloyl-[acp Pks13]. ATP + Meromycolic acid + Acyl-carrier protein <=> AMP + Diphosphate + Meromycoloyl-[acp Pks13] (R13274, EC 6.2.1.-). Catalysed by fatty acyl-AMP ligase FadD32: AL705_04190.
(3) Meromycoloyl-[acp Pks13] + Very-long-chain alpha-carboxyacyl-CoA + alpha,alpha-Trehalose <=> Trehalose mycolic-beta-ketoester. Meromycoloyl-[acp] + Very-long-chain alpha-carboxyacyl-CoA + alpha,alpha-Trehalose <=> Trehalose mycolic-beta-ketoester + CoA + CO2 + Acyl-carrier protein (R13275). Catalysed by polyketide synthase 13: AL705_04185.
(4) Trehalose mycolic-beta-ketoester <=> Trehalose monomycolate. Reaction R13276. No gene is listed for this step.
(5) Trehalose monomycolate <=> Trehalose dimycolate. 2 Trehalose monomycolate <=> alpha,alpha-Trehalose + Trehalose dimycolate (R13277, EC 2.3.1.122). Catalysed by diacylglycerol O-acyltransferase / trehalose O-mycolyltransferase / mycolyltransferase Ag85: AL705_04165.
(6) From the product of step 4: Trehalose monomycolate <=> mAGP. Trehalose monomycolate + AGP <=> alpha,alpha-Trehalose + mAGP (R13278, EC 2.3.1.-). Catalysed by diacylglycerol O-acyltransferase / trehalose O-mycolyltransferase / mycolyltransferase Ag85: AL705_04165.
(7) From the product of step 4: Trehalose monomycolate + D-Glucose <=> Glucose monomycolate. Trehalose monomycolate + D-Glucose <=> alpha,alpha-Trehalose + Glucose monomycolate (R13280, EC 2.3.1.-). Catalysed by diacylglycerol O-acyltransferase / trehalose O-mycolyltransferase / mycolyltransferase Ag85: AL705_04165.

[Pantothenate biosynthesis, valine/L-aspartate => pantothenate (module M00119, partly present)]
(1) L-Valine <=> 3-Methyl-2-oxobutanoic acid. Reaction R01214 (AL705_07620), as in step 5 of module M00019.
(2) 3-Methyl-2-oxobutanoic acid <=> 2-Dehydropantoate. 5,10-Methylenetetrahydrofolate + 3-Methyl-2-oxobutanoic acid + H2O <=> Tetrahydrofolate + 2-Dehydropantoate (R01226, EC 2.1.2.11). Catalysed by 3-methyl-2-oxobutanoate hydroxymethyltransferase: AL705_04985.
(3) 2-Dehydropantoate <=> (R)-Pantoate. Reaction R02472. No gene is listed for this step.
(4) New starting compound: L-Aspartate <=> beta-Alanine. L-Aspartate <=> beta-Alanine + CO2 (R00489, EC 4.1.1.11). Catalysed by aspartate 1-decarboxylase: AL705_05000.
(5) (R)-Pantoate + beta-Alanine <=> Pantothenate. ATP + (R)-Pantoate + beta-Alanine <=> AMP + Diphosphate + Pantothenate (R02473, EC 6.3.2.1). Catalysed by pantoate--beta-alanine ligase: AL705_04995, AL705_05935.

[Adenine ribonucleotide degradation, AMP => Urate (module M00958, partly present)]
(1) AMP <=> IMP. Reaction R00181. No gene is listed for this step.
(2) IMP <=> Inosine. IMP + H2O <=> Inosine + Orthophosphate (R01126, EC 3.1.3.5). Catalysed by 5'-nucleotidase: AL705_03550.
(3) From the substrate of step 1: AMP <=> Adenosine. AMP + H2O <=> Adenosine + Orthophosphate (R00183, EC 3.1.3.5). Catalysed by 5'-nucleotidase: AL705_03550.
(4) Adenosine <=> Inosine. Adenosine + H2O <=> Inosine + Ammonia (R01560, EC 3.5.4.4). Catalysed by purine-nucleoside/S-methyl-5'-thioadenosine phosphorylase / adenosine deaminase: AL705_07800.
(5) Inosine <=> Hypoxanthine. Inosine + Orthophosphate <=> Hypoxanthine + alpha-D-Ribose 1-phosphate (R01863, EC 2.4.2.1). Catalysed by purine-nucleoside/S-methyl-5'-thioadenosine phosphorylase / adenosine deaminase: AL705_07800.
(6) Hypoxanthine <=> Xanthine. Reaction R01768 or R01769. No gene is listed for this step.
(7) Xanthine <=> Urate. Reaction R02103 or R02107. No gene is listed for this step.

[Galactofuranan biosynthesis, decaprenyl phosphate + UDP-GlcNAc (+ dTDP-Rha/UDP-Galf) => GL-5 (module M00888, partly present)]
(1) Decaprenol phosphate + UDP-N-acetyl-D-glucosamine <=> GlcNAc-pyrophosphoryldecaprenol. Reaction R12075. No gene is listed for this step.
(2) GlcNAc-pyrophosphoryldecaprenol + dTDP-L-rhamnose <=> Rhamnosyl-N-acetyl-glucosaminyl-decaprenyl diphosphate. dTDP-L-rhamnose + GlcNAc-pyrophosphoryldecaprenol <=> dTDP + Rhamnosyl-N-acetyl-glucosaminyl-decaprenyl diphosphate (R12077, EC 2.4.1.289). Catalysed by N-acetylglucosaminyl-diphospho-decaprenol L-rhamnosyltransferase: AL705_06435.
(3) Rhamnosyl-N-acetyl-glucosaminyl-decaprenyl diphosphate + UDP-alpha-D-galactofuranose <=> Glycolipid 3. UDP-alpha-D-galactofuranose + Rhamnosyl-N-acetyl-glucosaminyl-decaprenyl diphosphate <=> UDP + Glycolipid 3 (R12078, EC 2.4.1.287). Catalysed by rhamnopyranosyl-N-acetylglucosaminyl-diphospho-decaprenol beta-1,3/1,4-galactofuranosyltransferase: AL705_03905.
(4) Glycolipid 3 <=> Glycolipid 4. UDP-alpha-D-galactofuranose + Glycolipid 3 <=> UDP + Glycolipid 4 (R12079, EC 2.4.1.287). Catalysed by rhamnopyranosyl-N-acetylglucosaminyl-diphospho-decaprenol beta-1,3/1,4-galactofuranosyltransferase: AL705_03905.
(5) Glycolipid 4 <=> Glycolipid 5. UDP-alpha-D-galactofuranose + Glycolipid 4 <=> UDP + Glycolipid 5 (R12080, EC 2.4.1.288). Catalysed by galactofuranosylgalactofuranosylrhamnosyl-N-acetylglucosaminyl-diphospho-decaprenol beta-1,5/1,6-galactofuranosyltransferase: AL705_03935, AL705_04205.

[Phenylalanine biosynthesis, chorismate => phenylpyruvate => phenylalanine (module M00024, partly present)]
(1) Chorismate <=> Prephenate (R01715, EC 5.4.99.5). Catalysed by chorismate mutase: AL705_02275.
(2) Prephenate <=> Phenylpyruvate. Prephenate <=> Phenylpyruvate + H2O + CO2 (R01373, EC 4.2.1.51). Catalysed by prephenate dehydratase: AL705_04335.
(3) Phenylpyruvate <=> L-Phenylalanine. L-Phenylalanine + 2-Oxoglutarate <=> Phenylpyruvate + L-Glutamate (R00694, EC 2.6.1.9). Catalysed by histidinol-phosphate aminotransferase: AL705_03735, AL705_07475, AL705_07940.

[C10-C20 isoprenoid biosynthesis, bacteria (module M00364, partly present)]
(1) Dimethylallyl diphosphate + Isopentenyl diphosphate <=> Geranyl diphosphate. Dimethylallyl diphosphate + Isopentenyl diphosphate <=> Diphosphate + Geranyl diphosphate (R01658, EC 2.5.1.1). Catalysed by geranylgeranyl diphosphate synthase, type I: AL705_07710.
(2) Geranyl diphosphate + Isopentenyl diphosphate <=> trans,trans-Farnesyl diphosphate. Geranyl diphosphate + Isopentenyl diphosphate <=> Diphosphate + trans,trans-Farnesyl diphosphate (R02003, EC 2.5.1.10). Catalysed by geranylgeranyl diphosphate synthase, type I: AL705_07710.
(3) trans,trans-Farnesyl diphosphate + Isopentenyl diphosphate <=> Geranylgeranyl diphosphate. trans,trans-Farnesyl diphosphate + Isopentenyl diphosphate <=> Diphosphate + Geranylgeranyl diphosphate (R02061, EC 2.5.1.29). Catalysed by geranylgeranyl diphosphate synthase, type I: AL705_07710.

[Pyrimidine ribonucleotide biosynthesis, UMP => UDP/UTP,CDP/CTP (module M00052, partly present)]
(1) UMP <=> UDP. ATP + UMP <=> ADP + UDP (R00158, EC 2.7.4.22). Catalysed by uridylate kinase: pyrH (AL705_01140).
(2) UDP <=> UTP. ATP + UDP <=> ADP + UTP (R00156, EC 2.7.4.6). Catalysed by nucleoside-diphosphate kinase: AL705_07120.
(3) UTP <=> CTP. Reaction R00571 or R00573. No gene is listed for this step.
